AGORA2 Clostridium sp L2 50: Folate metabolism
Organism: Clostridium sp L2 50
22 reactions and 17 genes.

- 7,8-dihydroneopterin 3-triphosphate(4-) + 3 H2O => Dihydroneopterin + 2 H+ + 3 phosphate in the cytosol. alkaline phosphatase (Dihydroneopterin) (EC 3.1.3.1), encoded by 411489.7.peg.1322.
- Dihydroneopterin => 2-Amino-4-hydroxy-6-hydroxymethyl-7,8-dihydropteridine + glycolaldehyde in the cytosol. dihydroneopterin aldolase (EC 4.1.2.25), encoded by 411489.7.1324_7.peg.
- 2-Amino-4-hydroxy-6-hydroxymethyl-7,8-dihydropteridine + 4-Aminobenzoate => Dihydropteroate + H2O in the cytosol. dihydropteroate synthase (EC 2.5.1.15), encoded by 411489.7.peg.1323.
- ATP + Dihydropteroate + L-glutamate => ADP + 7,8-Dihydrofolate + H+ + phosphate in the cytosol. dihydrofolate synthase (EC 6.3.2.12), encoded by 411489.7.1321_11_19.peg or 411489.7.2518_11_19.peg.
- 7,8-Dihydrofolate + NADP+ <=> Folate + NADPH in the cytosol. dihydrofolate reductase (EC 1.5.1.3), encoded by 411489.7.peg.1540.
- 7,8-Dihydrofolate + H+ + NADPH <=> NADP+ + 5,6,7,8-Tetrahydrofolate in the cytosol. Dihydrofolate Reductase (EC 1.5.1.3), encoded by 411489.7.1540_12.peg.
- ATP + L-glutamate + 5,6,7,8-Tetrahydrofolate => ADP + H+ + phosphate + Tetrahydrofolyl-[Glu](2) in the cytosol. TetrahydrofolateL-glutamate gamma-ligase (ADP-forming) (EC 6.3.2.17), encoded by 411489.7.1321_11_19.peg or 411489.7.2518_11_19.peg.
- ATP + Formate + 5,6,7,8-Tetrahydrofolate => 10-Formyltetrahydrofolate + ADP + phosphate in the cytosol. Formate-Tetrahydrofolate Ligase (EC 6.3.2.17), encoded by 411489.7.peg.703.
- 10-Formyltetrahydrofolate + ATP + 4 L-glutamate => 10-formyltetrahydrofolate-[Glu](5) + ADP + 3 H2O + H+ + phosphate in the cytosol. Folylpolyglutamate Synthetase (10Fthf) (EC 6.3.2.17), encoded by 411489.7.peg.1321 or 411489.7.peg.2518.
- H2O + 5,10-Methenyltetrahydrofolate <=> 10-Formyltetrahydrofolate + H+ in the cytosol. Methenyltetrahydrofolate Cyclohydrolase (EC 3.5.4.9), encoded by 411489.7.peg.703 and 411489.7.peg.704.
- 2-Amino-4-hydroxy-6-hydroxymethyl-7,8-dihydropteridine + ATP => 2-Amino-4-hydroxy-6-hydroxymethyl-7,8-dihydropteridine diphosphate + AMP + H+ in the cytosol. 2-amino-4-hydroxy-6-hydroxymethyldihydropteridine diphosphokinase (EC 2.7.6.3), encoded by 411489.7.1324_7.peg.
- 2-Amino-4-hydroxy-6-hydroxymethyl-7,8-dihydropteridine diphosphate + 4-Aminobenzoate => Dihydropteroate + Diphosphate in the cytosol. dihydropteroate synthase (EC 2.5.1.15), encoded by 411489.7.1323.peg.
- meso-2,6-Diaminoheptanedioate + H2O + NADP+ <=> H+ + L-2-Amino-6-oxopimelate + NADPH + Ammonium in the cytosol. Meso-diaminopimelate D-dehydrogenase (EC 1.4.1.16), encoded by 411489.7.1435.peg.
- 7,8-dihydroneopterin 3-triphosphate(4-) + H2O => Dihydroneopterin monophosphate + H+ + Diphosphate in the cytosol. Dihydroneopterin triphosphate pyrophosphatase (EC 3.6.1.-), no gene assigned.
- Dihydroneopterin monophosphate + H2O => Dihydroneopterin + phosphate in the cytosol. Dihydroneopterin monophosphate dephosphorylase (EC 3.6.1.-), no gene assigned.
- 5-formyltetrahydrofolate(2-) + ATP => ADP + 5,10-Methenyltetrahydrofolate + phosphate in the cytosol. 5-Formethyltetrahydrofolate Cyclo-Ligase (EC 6.3.3.2), encoded by 411489.7.peg.762.
- 5,10-Methylenetetrahydrofolate + NADP+ <=> 5,10-Methenyltetrahydrofolate + NADPH in the cytosol. Methylenetetrahydrofolate Dehydrogenase (NADP) (EC 1.5.1.5), encoded by 411489.7.peg.704.
- 5-Methyltetrahydrofolate + NADP+ <=> 2 H+ + 5,10-Methylenetetrahydrofolate + NADPH in the cytosol. methylenetetrahydrofolate reductase NADPH2 (EC 1.5.1.20), encoded by 411489.7.peg.1572 or 411489.7.peg.77.
- GTP + H2O => Formamidopyrimidine nucleoside triphosphate in the cytosol. GTP 7, 8-8, 9-Dihydrolase (EC 3.5.4.16), encoded by 411489.7.peg.1184.
- Formamidopyrimidine nucleoside triphosphate + H2O => 2,5-Diaminopyrimidine nucleoside triphosphate + Formate + H+ in the cytosol. Formamidopyrimidine Nucleoside Triphosphate 7, 8-8, 9-Dihydrolase (EC 3.5.4.16), encoded by 411489.7.peg.1184.
- 2,5-Diaminopyrimidine nucleoside triphosphate => 2,5-Diamino-6-(5-triphosphoryl-3,4-trihydroxy-2-oxopentyl)- amino-4-oxopyrimidine in the cytosol. GTP 7, 8-8, 9-Dihydrolase (EC 3.5.4.16), encoded by 411489.7.peg.1184.
- 7,8-dihydroneopterin 3-triphosphate(4-) + H2O => 2,5-Diamino-6-(5-triphosphoryl-3,4-trihydroxy-2-oxopentyl)- amino-4-oxopyrimidine in the cytosol. 2-Amino-4-Hydroxy-6- (Erythro-1, 2, 3-Trihydroxypropyl) Dihydropteridine Triphosphate 7, 8-8, 9-Dihydrolase (EC 3.5.4.16), encoded by 411489.7.peg.1184.

Genes: 411489.7.peg.1322, 411489.7.1435.peg, 411489.7.peg.1540, 411489.7.1540_12.peg, 411489.7.1321_11_19.peg, 411489.7.2518_11_19.peg, 411489.7.1324_7.peg, 411489.7.peg.1323, 411489.7.1323.peg, 411489.7.peg.1321, 411489.7.peg.2518, 411489.7.peg.762, 411489.7.peg.703, 411489.7.peg.1572, 411489.7.peg.77, 411489.7.peg.704, 411489.7.peg.1184